36834.9 (emmamglass/ProbioticsAndWomensHealth): Phenylalanine metabolism
Organism: Clostridium celatum
13 reactions and 22 genes.
The model file names no subsystems; reactions are grouped by the subsystem or pathway that their identifiers have in BiGG, VMH, KEGG or MetaCyc, so a group may be only a fragment of its pathway.
Identifiers like roy:G3A56_12125 are KEGG genes, often of other species, which seem to stand in for this genome's matching genes.

1. N-Benzoylglycine amidohydrolase (rxn01037_c), EC 3.5.1.32
   Hippurate + H2O <-> Glycine + Benzoate  (cytosol)
   Genes: roy:G3A56_12125 or nen:NCHU2750_35540 or caba:SBC2_45140 or lax:APT61_04275 or sfd:USDA257_c01740 or ngg:RG540_CH38170

2. trans-Cinnamate,NADH:oxygen oxidoreductase (2,3-hydroxylating) (rxn04598_c), EC 1.14.12.19
   (E)-Cinnamate + NADH + O2 + H+ -> cis-3-(3-Carboxyethenyl)-3,5-cyclohexadiene-1,2-diol + NAD  (cytosol)
   Genes: sula:BFU36_13210 or ano:RR32_13380

3. Phenylpropanoate:NAD+ delta2-oxidoreductase (rxn01610_c), EC 1.3.1.31
   NADH + H+ + (E)-Cinnamate <-> Phenylpropanoate + NAD  (cytosol)
   Genes: tep:TepRe1_1798

4. 3-phenylpropanoate,NADH:oxygen oxidoreductase (2,3-hydroxylating) (rxn04597_c), EC 1.14.12.19
   Phenylpropanoate + NADH + O2 + H+ -> cis-3-(3-carboxyethyl)-3,5-cyclohexadiene-1,2-diol + NAD  (cytosol)
   Genes: sula:BFU36_13210 or ano:RR32_13380

5. 3-Hydroxyadipyl-Coa Dehydrogenase (rxn37809_c), EC 1.1.1.157, 1.1.1.35
   (3S)-3-Hydroxyadipyl-CoA + NAD <-> 3-Oxoadipyl-CoA + NADH + H+  (cytosol)
   Genes: cbv:U729_1467

6. Succinyl-CoA:acetyl-CoA C-acyltransferase (rxn00598_c), EC 2.3.1.-, 2.3.1.16, 2.3.1.174
   Acetyl-CoA + Succinyl-CoA <-> 3-Oxoadipyl-CoA + CoA  (cytosol)

7. Acetaldehyde Dehydrogenase (Acetylating) (rxn32711_c), EC 1.2.1.10
   NAD + CoA + Acetaldehyde <-> NADH + Acetyl-CoA + H+  (cytosol)
   Genes: cbut:ATN24_00765

8. Caffeoyl-CoA O-methyltransferase (rxn33688_c), EC 2.1.1.104
   Caffeoyl-CoA + S-Adenosyl-L-methionine <-> Feruloyl-CoA + S-Adenosyl-homocysteine + H+  (cytosol)
   Genes: bce:BC4378

9. D-Phenylalanine:2-oxoglutarate aminotransferase (rxn01156_c), EC 2.6.1.21
   D-Phenylalanine + 2-Oxoglutarate <-> Phenylpyruvate + D-Glutamate  (cytosol)
   Genes: cbe:Cbei_2762

10. Phenylalanine Transaminase (rxn38254_c), EC 2.6.1.1, 2.6.1.5, 2.6.1.57
   L-Glutamate + Phenylpyruvate <-> 2-Oxoglutarate + L-Phenylalanine  (cytosol)
   Genes: mdv:C5Q96_00430 or cbt:CLH_3045 or csep:CP523_02785 or cia:BEN51_09955

11. L-Phenylalanine:Oxygen Oxidoreductase (Decarboxylating) (rxn32630_c), EC 1.11.1.21, 1.11.1.7, 1.13.12.9
   O2 + L-Phenylalanine -> 2-Phenylacetamide + H2O + CO2  (cytosol)
   Genes: cbt:CLH_1313

12. 2-phenylacetamide amidohydrolase (rxn32389_c), EC 3.5.1.4
   H2O + H+ + 2-Phenylacetamide <-> NH3 + PACT  (cytosol)
   Genes: lagg:B0E33_10030

13. Phenylacetate-Coa Ligase (rxn30045_c), EC 6.2.1.30
   PACT + ATP + CoA -> Phenylacetyl-CoA + PPi + AMP + 2 H+  (cytosol)
   Genes: dwd:DSCW_47150 or dov:DSCO28_35770 or dba:Dbac_1405